One subsystem of Lactobacillus pentosus KCA1 (Tjmoutinho/Lactobacillus), a genome-scale metabolic model of Lactiplantibacillus pentosus KCA1: 6 reactions and 4 genes.
The model file names no subsystems; reactions are grouped by the subsystem or pathway that their identifiers have in BiGG, VMH, KEGG or MetaCyc, so a group may be only a fragment of its pathway.

1. chenodeoxycholoyltaurine amidohydrolase, EC 3.5.1.24, 3.5.1.74
   H2O + Taurochenodeoxycholate <=> Taurine + Chenodiol  (cytosol)
   Genes: 1136177_._4_._peg_._1318

2. Taurocholate amidohydrolase, EC 3.5.1.24
   H2O + Taurocholate <=> Taurine + Cholate  (cytosol)
   Genes: 1136177_._4_._peg_._1318

3. Glycocholate amidohydrolase, EC 3.5.1.24
   H2O + Glycocholate <=> Glycine + Cholate  (cytosol)
   Genes: 1136177_._4_._peg_._1318

4. Glycochenodeoxycholate amidohydrolase, EC 3.5.1.24
   H2O + Glycochenodeoxycholate <=> Glycine + Chenodiol  (cytosol)
   Genes: 1136177_._4_._peg_._1318

5. 3alpha,7alpha,12alpha-trihydroxy-5beta-cholanoyl-CoA:propanoyl-CoA C-acyltransferase, EC 2.3.1.176
   Propionyl-CoA + Choloyl-CoA <=> CoA + 3alpha,7alpha,12alpha-Trihydroxy-5beta-24-oxocholestanoyl-CoA  (cytosol)
   Genes: 1136177_._4_._peg_._2198 or 1136177_._4_._peg_._2298 or 1136177_._4_._peg_._2703

6. Propanoyl-CoA:acetyl-CoA C-acyltransferase, EC 2.3.1.176
   Propionyl-CoA + Chenodeoxycholoyl-CoA <=> CoA + 3alpha,7alpha-Dihydroxy-5beta-24-oxocholestanoyl-CoA  (cytosol)
   Genes: 1136177_._4_._peg_._2198 or 1136177_._4_._peg_._2298 or 1136177_._4_._peg_._2703

Genes: 1136177_._4_._peg_._1318, 1136177_._4_._peg_._2198, 1136177_._4_._peg_._2298, 1136177_._4_._peg_._2703

Subsystem: Primary bile acid biosynthesis